model_Formicicum_BIT2 (pg42876/Formicicum_project), a genome-scale metabolic model of an organism or community that the file does not name: subsystems with one or two reactions (part 2 of 2)
The model file names no subsystems; reactions are grouped by the subsystem or pathway that their identifiers have in BiGG, VMH, KEGG or MetaCyc, so a group may be only a fragment of its pathway.

Terpenoid Biosynthesis
1. 3.0 h_c + 3.0 nadph_c + ggdp_c → 3.0 nadp_c + phdp_c, EC 1.3.1.83
   3 H+ + 3 NADPH + Geranylgeranyl diphosphate → 3 NADP+ + Phytyl diphosphate  (cytosol)
   Genes: EKF84726 or EKF85820 or EKF86696 or EKF86312
2. grdp_c + 7.0 ipdp_c → 7.0 ppi_c + npdp_c
   7 Isopentenyl diphosphate + Geranyl diphosphate → 7 Diphosphate + All-trans-Nonaprenyl diphosphate  (cytosol)
   Genes: EKF85907

Galactose metabolism
1. udpg_x ⇌ udpgal_x
   UDPglucose ⇌ UDPgalactose  (peroxisome/glyoxysome)
   Genes: EKF86271
2. g1p_c ⇌ g1p_B_c
   D-Glucose 1-phosphate → Beta D Glucose 1 phosphate  (cytosol)
   Genes: EKF85224 Closed in the default model.

Tetrahydrobiopterin
1. ahdt_c → pppi_c + 6pthp_c, EC 4.2.3.12
   2-Amino-4-hydroxy-6-(erythro-1,2,3-trihydroxypropyl)dihydropteridine triphosphate → 6-Pyruvoyl-5,6,7,8-tetrahydropterin + Inorganic triphosphate  (cytosol)
   Genes: EKF86635
2. 2.0 h_c + 2.0 nadph_c + 6pthp_c → 2.0 nadp_c + thbpt_c, EC 1.1.1.153
   2 H+ + 6-Pyruvoyl-5,6,7,8-tetrahydropterin + 2 NADPH → 2 NADP+ + Tetrahydrobiopterin  (cytosol)
   Genes: EKF86162

Alternate Carbon and Nitrogen source, Ectoine Metabolism
1. akg_c + h_c + 24dab_c ⇌ aspsa_c + glu__L_c
   L-2,4-Diaminobutanoate + H+ + 2-Oxoglutarate ⇌ L-Aspartate 4-semialdehyde + L-Glutamate  (cytosol)
   Genes: EKF86908 or EKF85985
2. aspsa_c + h2o_c + nadp_c → asp__L_c + 2.0 h_c + nadph_c
   L-Aspartate 4-semialdehyde + NADP+ + H2O → 2 H+ + L-Aspartate + NADPH  (cytosol)
   Genes: EKF85795

Glyoxylate Metabolism
1. 2.0 glx_c + h_c → 2h3oppan_c + co2_c, EC 4.1.1.47
   H+ + 2 Glyoxylate → CO2 + 2-Hydroxy-3-oxopropanoate  (cytosol)
   Genes: EKF86952 or EKF85418

Cofactor biosynthesis: Nicotinate and Nicotinamide metabolism
1. asp__L_m + nad_m → h_m + nadh_m + iasp_m
   NAD+ + L-Aspartate → Iminoaspartate + NADH + H+  (mitochondria)
   Genes: EKF87006

IMP Biosynthesis
1. air_c + co2_c ⇌ 5aizc_c + h_c, EC 4.1.1.21
   5-amino-1-(5-phospho-D-ribosyl)imidazole + CO2 ⇌ H+ + 5-amino-1-(5-phospho-D-ribosyl)imidazole-4-carboxylate  (cytosol)

Photosynthesis
1. succ_c + pq_p → fum_c + pqh2_p
   Plastoquinone [periplasm] + Succinate [cytosol] → Fumarate [cytosol] + Plastoquinol [periplasm]

Hydrogen production
1. h_c + nadph_c ⇌ h2_c + nadp_c, EC 1.12.1.5, 1.12.1.3
   H+ + NADPH ⇌ NADP+ + Hydrogen  (cytosol)

Amino acid metabolism: Aminoacyl-tRNA biosynthesis
1. atp_h + asn__L_h + trnaasn_h → amp_h + ppi_h + asntrna_h
   TRNA Asn C10H17O10PR2 + ATP + L-Asparagine → Diphosphate + AMP + L-Asparaginyl-tRNA(Asn)  (chloroplast)
   Genes: EKF84949
2. atp_h + his__L_h + trnahis_h → amp_h + ppi_h + histrna_h
   TRNA(His) + L-Histidine + ATP → L-Histidyl-tRNA(His) + Diphosphate + AMP  (chloroplast)
   Genes: EKF85505

Fatty acid metabolism           (dodecanoic acid; c12:0)
1. atp_c + 6.0 coa_c + 5.0 fad_c + 5.0 nad_c + dodecacid_c → 6.0 accoa_c + amp_c + 5.0 fadh2_c + 5.0 nadh_c + ppi_c
   6 CoA + 5 NAD+ + ATP + 5 FAD + Dodecanoic acid → AMP + Diphosphate + 5 FADH2 + 5 NADH + 6 Acetyl-CoA  (cytosol)

Lipopolysaccharide/O-antigen Biosynthesis
1. atp_c + h2o_c + icolipacy_c → adp_c + h_c + pi_c + icolipacy_p
   ATP [cytosol] + H2O [cytosol] + Inner core oligosaccharide lipid A (Synechococcus elongatus 7942) [cytosol] → H+ [cytosol] + Phosphate [cytosol] + ADP [cytosol] + Inner core oligosaccharide lipid A (Synechococcus elongatus 7942) [periplasm]
   Genes: EKF86351

UTP/CTP de novo Synthesis
1. dhor__S_c + mqn6_c ⇌ orot_c + mql6_c, EC 1.3.3.1
   Menaquinone 6 + (S)-Dihydroorotate ⇌ Orotate + Menaquinol 6  (cytosol)
   Genes: EKF85292

NAD Biosynthesis
1. 2.0 h_m + prpp_m + quln_m → co2_m + nicrnt_m + ppi_m, EC 2.4.2.19
   5-Phospho-alpha-D-ribose 1-diphosphate + Quinolinate + 2 H+ → CO2 + Nicotinate D-ribonucleotide + Diphosphate  (mitochondria)
   Genes: EKF84675

Alginate biosynthesis
1. gdpddman_c + h_c + nadph_c → nadp_c + gdpdrhmn_c
   H+ + NADPH + GDP-4-dehydro-6-deoxy-D-mannose → NADP+ + GDP D rhamnose  (cytosol)
   Genes: EKF86027 or EKF86375 or EKF86271 or EKF85114
2. gdpmann_c + h2o_c + 2.0 nad_c → 3.0 h_c + 2.0 nadh_c + gdpmanur_c
   GDP-D-mannose + 2 NAD+ + H2O → GDP D mannuronate + 3 H+ + 2 NADH  (cytosol)
   Genes: EKF86374 or EKF86026 or EKF84874

CoA Catabolism
1. h2o_c + ptth_c → pnto__R_c + cysam_c, EC 3.5.1.92
   H2O + Pantetheine → Cysteamine + (R)-Pantothenate  (cytosol)
   Genes: EKF87069

Other function
1. chol_c + fad_c → betald_c + fadh2_c, EC 1.1.99.1
   FAD + Choline → FADH2 + Betaine aldehyde  (cytosol)
   Genes: EKF85656
2. h_c + h2o_c + pencil_c → for_c + 6ampenc_c
   H+ + H2O + Penicillin → Formate + 6 Aminopenicillanate  (cytosol)
   Genes: EKF84768

Murein Recycling
1. atp_c + h2o_c + LalaDgluMdapDala_p → LalaDgluMdapDala_c + adp_c + h_c + pi_c
   ATP [cytosol] + H2O [cytosol] + L-alanine-D-glutamate-meso-2,6-diaminoheptanedioate-D-alanine [periplasm] → H+ [cytosol] + Phosphate [cytosol] + ADP [cytosol] + L-alanine-D-glutamate-meso-2,6-diaminoheptanedioate-D-alanine [cytosol]
   Genes: EKF86121 or EKF86468 or EKF85734
2. atp_c + h2o_c + LalaDgluMdap_p → LalaDgluMdap_c + adp_c + h_c + pi_c
   ATP [cytosol] + L-alanine-D-glutamate-meso-2,6-diaminoheptanedioate [periplasm] + H2O [cytosol] → H+ [cytosol] + L-alanine-D-glutamate-meso-2,6-diaminoheptanedioate [cytosol] + Phosphate [cytosol] + ADP [cytosol]
   Genes: EKF86121 or EKF86468 or EKF85734

Limonene and pinene degradation
1. h2o_m + nad_m + pylald_m → 2.0 h_m + nadh_m + peracd_m, EC 1.2.1.3
   Perillyl aldehyde + NAD+ + H2O → NADH + Perillic acid + 2 H+  (mitochondria)
   Genes: EKF85795
2. h2o_c + nad_c + pylald_c → 2.0 h_c + nadh_c + peracd_c, EC 1.2.1.3
   NAD+ + H2O + Perillyl aldehyde → 2 H+ + NADH + Perillic acid  (cytosol)
   Genes: EKF85795

Pentose and glucuronate interconversions
1. h_c + nadph_c + xylu__L_c ⇌ nadp_c + xylt_c, EC 1.1.1.10
   H+ + NADPH + L-Xylulose ⇌ NADP+ + Xylitol  (cytosol)
   Genes: EKF86263

Heavy Metal Tolerance
1. atp_c + h2o_c + pb2_c → adp_c + h_c + pi_c + pb2_p
   Pb2 [cytosol] + ATP [cytosol] + H2O [cytosol] → H+ [cytosol] + Phosphate [cytosol] + Pb2 [periplasm] + ADP [cytosol]
   Genes: EKF86227 or EKF87045

Pantothenate and CoA biosynthesis
1. h2o_c + nad_c + aproa_c → ala_B_c + 2.0 h_c + nadh_c, EC 1.2.1.5, 1.2.1.3, 1.2.1.19
   NAD+ + H2O + 3 Aminopropanal → 2 H+ + Beta-Alanine + NADH  (cytosol)
   Genes: EKF85795
2. 2dhp_m + h_m + nadph_m ⇌ nadp_m + pant__R_m, EC 1.1.1.169
   2-Dehydropantoate + NADPH + H+ ⇌ (R)-Pantoate + NADP+  (mitochondria)
   Genes: EKF86950

Fatty acid biosynthesis           (tridecanoic acid; c13:0)
1. 5.0 malACP_c + 10.0 nadph_c + propacp_c → 5.0 ACP_c + 5.0 co2_c + 10.0 nadp_c + triacp_c
   Propanoyl-ACP + 10 NADPH + 5 Malonyl-[acyl-carrier protein] → 10 NADP+ + Tridecanoyl-ACP + 5 CO2 + 5 Acyl carrier protein  (cytosol)
   Genes: EKF86263

Ascorbate metabolism
1. gal1p_c + h2o_c → pi_c + gal__L_c
   Alpha-D-Galactose 1-phosphate + H2O → L-Galactose + Phosphate  (cytosol)
   Genes: EKF86336
2. gdpmann_c ⇌ gdpgal_c
   GDP-D-mannose ⇌ GDP-L-galactose  (cytosol)
   Genes: EKF86276 or EKF86027 or EKF85114

UREA CYCLE
1. h2o_m + HC00591_m → akg_m + nh4_m, EC 3.5.1.111, 3.5.1.3
   H2O + 2-oxoglutaramate → 2-Oxoglutarate + Ammonium  (mitochondria)
   Genes: EKF84995
2. 2.0 h_c + h2o_c + urea_c ⇌ co2_c + 2.0 nh4_c, EC 3.5.1.5
   2 H+ + Urea + H2O ⇌ 2 Ammonium + CO2  (cytosol)

Alternate Carbon, Ascorbate and Aldarate Metabolism
1. 5dh4dglc_c + h_c → co2_c + h2o_c + 25dop_c
   H+ + 5-Dehydro-4-deoxy-D-glucarate → 2 5 Dioxopentanoate + H2O + CO2  (cytosol)
   Genes: EKF84820

Amino sugar and nucleotide sugar metabolism
1. udpxyl_c ⇌ udparab_c, EC 5.1.3.5
   UDP-D-xylose ⇌ UDP-L-arabinose  (cytosol)
   Genes: EKF86276 or EKF86027 or EKF86375 or EKF86271 or EKF85114

Fatty acid metabolism       (heptadecanoic acid; c17:0)
1. atp_c + 8.0 coa_c + 7.0 fad_c + 7.0 nad_c + hepadecacid_c → 7.0 accoa_c + amp_c + 7.0 fadh2_c + 7.0 nadh_c + ppcoa_c + ppi_c
   8 CoA + 7 NAD+ + ATP + Heptadecanoic acid + 7 FAD → AMP + Diphosphate + 7 FADH2 + Propanoyl-CoA + 7 NADH + 7 Acetyl-CoA  (cytosol)

L-alpha-aminoadipic acid (L-AAA) biosynthesis
1. akg_c + lys__L_c ⇌ glu__L_c + L2aadp6sa_c
   2-Oxoglutarate + L-Lysine ⇌ L-Glutamate + L 2 Aminoadipate 6 semialdehyde  (cytosol)
   Genes: EKF86908 or EKF85985

Fatty acid biosynthesis       (tetradecanoic acid; c14:0)
1. acACP_c + 6.0 malACP_c + 12.0 nadph_c → 6.0 ACP_c + 6.0 co2_c + 12.0 nadp_c + tetacp_c
   12 NADPH + Acetyl-ACP + 6 Malonyl-[acyl-carrier protein] → 12 NADP+ + Tetradecanoyl-ACP + 6 CO2 + 6 Acyl carrier protein  (cytosol)
   Genes: EKF86263

Citrate cycle (TCA cycle)
1. icit_c + nad_c → akg_c + co2_c + nadh_c, EC 1.1.1.41, 1.1.1.286
   Isocitrate + NAD+ → NADH + 2-Oxoglutarate + CO2  (cytosol)
   Genes: EKF85458 or EKF86826

Pyrimidine Biosynthesis
1. dhor__S_c + nad_c ⇌ nadh_c + orot_c, EC 1.3.1.14
   NAD+ + (S)-Dihydroorotate ⇌ Orotate + NADH  (cytosol)

PHB byosynthesis
1. aacoa_c + h_c + nadph_c ⇌ nadp_c + 3hbcoa__R_c, EC 1.1.1.36
   H+ + NADPH + Acetoacetyl-CoA ⇌ NADP+ + (R)-3-Hydroxybutyryl-CoA  (cytosol)
   Genes: EKF86263

ORN transport
1. atp_c + h2o_c + orn_e → adp_c + h_c + orn_c + pi_c, EC 3.6.3.21
   Ornithine [extracellular space] + ATP [cytosol] + H2O [cytosol] → Ornithine [cytosol] + H+ [cytosol] + Phosphate [cytosol] + ADP [cytosol]

Fatty acid metabolism       (hexadecenoic acid; c16:1)
1. atp_c + 8.0 coa_c + 7.0 fad_c + 7.0 nad_c + hexedecacid_c → 8.0 accoa_c + amp_c + 7.0 fadh2_c + 7.0 nadh_c + ppi_c
   8 CoA + 7 NAD+ + ATP + Hexadecenoic acid + 7 FAD → AMP + Diphosphate + 7 FADH2 + 7 NADH + 8 Acetyl-CoA  (cytosol)

Alternate Carbon, Butanediol Metabolism
1. coa_c + nad_c + actn__R_c → acald_c + accoa_c + h_c + nadh_c
   CoA + NAD+ + R Acetoin → Acetaldehyde + H+ + NADH + Acetyl-CoA  (cytosol)

Mycolic acid pathway
1. atp_c + h2o_c + accb_c → amp_c + h_c + ppi_c + bccp_c
   Apo-[acetyl-CoA:carbon-dioxide ligase (ADP-forming)] + ATP + H2O → AMP + Diphosphate + H+ + [Acetyl-CoA:carbon-dioxide ligase (ADP-forming)]  (cytosol)
   Genes: EKF85959

Alternate Carbon and Nitrogen source, Dipeptide Metabolism
1. h2o_c + balamd_c → ala_B_c + nh4_c
   Beta Alaninamide + H2O → Beta-Alanine + Ammonium  (cytosol)
   Genes: EKF84995

Starch and sucrose metabolism
1. adpglc_c ⇌ 14glucan_c + adp_c + h_c
   ADPglucose ⇌ H+ + 1,4-alpha-D-glucan + ADP  (cytosol)
   Genes: EKF84909 or EKF84908 or EKF86042 or EKF84827

Fatty acid biosynthesis      (hexadecanoic acid; c16:0)
1. acACP_c + 7.0 malACP_c + 14.0 nadph_c → 7.0 ACP_c + 7.0 co2_c + 14.0 nadp_c + hexacp_c
   14 NADPH + Acetyl-ACP + 7 Malonyl-[acyl-carrier protein] → 14 NADP+ + 7 CO2 + 7 Acyl carrier protein + Hexanoyl acyl carrier protein  (cytosol)
   Genes: EKF86263

Alternate Carbon and Nitrogen source, D Amino acids Metabolism
1. 2.0 h_c + nadph_c + 1p2cbxl_c → nadp_c + pro__L_c
   2 H+ + 1-Pyrroline-2-carboxylate + NADPH → NADP+ + L-Proline  (cytosol)
   Genes: EKF85313

One carbon pool by folate
1. coa_c + co_c + fesm_c → accoa_c + 3.0 h_c + fes_c
   Methylated corrinoid Fe-S protein + CoA + Carbon monoxide → 3 H+ + Acetyl-CoA + Corrinoid Fe-S protein  (cytosol)
   Genes: EKF85814 and EKF85815

Arabinogalactan biosynthesis
1. nad_c + arabl__D_c → h_c + nadh_c + xylu__D_c
   Arabl D c + NAD+ → H+ + D-Xylulose + NADH  (cytosol)
   Genes: EKF86263
2. prpp_c + decd_tb_c → ppi_c + decdpr_tb_c
   (E,E,E,E,E,E,E,Z,Z) decaprenyl phosphate + 5-Phospho-alpha-D-ribose 1-diphosphate → Diphosphate + Decaprenylphosphoryl-beta-D-5-phosphoribose  (cytosol)
   Genes: EKF85432 or EKF86302

Fatty acid metabolism        (tetradecanoic acid; c14:0)
1. atp_c + 7.0 coa_c + 6.0 fad_c + 6.0 nad_c + tetdecacid_c → 7.0 accoa_c + amp_c + 6.0 fadh2_c + 6.0 nadh_c + ppi_c
   7 CoA + 6 NAD+ + ATP + Tetradecanoic acid + 6 FAD → AMP + Diphosphate + 6 FADH2 + 6 NADH + 7 Acetyl-CoA  (cytosol)

Steroid Metabolism
1. h_c + nadph_c + estrone_c ⇌ nadp_c + estradiol_c, EC 1.1.1.51, 1.1.1.62
   Estrone cytosol + H+ + NADPH ⇌ NADP+ + Estradiol c  (cytosol)
   Genes: EKF86263
2. nadp_c + tststerone_c ⇌ h_c + nadph_c + andrstndn_c, EC 1.1.1.64
   NADP+ + Tststerone c ⇌ H+ + NADPH + Androst-4-ene-3,17-dione  (cytosol)
   Genes: EKF86263

Channel-type facilitator
1. zn2_c ← zn2_e
   Zinc [extracellular space] → Zinc [cytosol]
   Genes: EKF84740
2. no2_c ← no2_e
   Nitrite [extracellular space] → Nitrite [cytosol]
   Genes: EKF87066

Biotin metabolism
1. atp_c + btn_c + h_c → ppi_c + btamp_c, EC 6.3.4.9, 6.3.4.11, 6.3.4.10, 6.3.4.15, 6.2.1.11
   H+ + ATP + Biotin → Biotinyl 5 AMP + Diphosphate  (cytosol)
   Genes: EKF85959

Quinone Biosynthesis
1. 4hbz_c + octdp_5_c → ppi_c + 3ophb_5_c
   4-Hydroxybenzoate + All-trans-Octaprenyl diphosphate (5 repeating units) → Diphosphate + 3 Hexaprenyl 4 hydroxybenzoate  (cytosol)
   Genes: EKF85673
2. h_c + 3ophb_5_c → co2_c + 2oph_5_c
   H+ + 3 Hexaprenyl 4 hydroxybenzoate → CO2 + 2-Octaprenylphenol (5 repeating units)  (cytosol)
   Genes: EKF86472

Purine synthesis
1. adn_c + dgtp_c → amp_c + dgdp_c + h_c
   DGTP + Adenosine → AMP + H+ + DGDP  (cytosol)
   Genes: EKF87076
2. adn_c + gtp_c → amp_c + gdp_c + h_c
   GTP + Adenosine → AMP + GDP + H+  (cytosol)
   Genes: EKF87076

Glycine, serine and threonine metabolism;Lysine biosynthesis
1. 4pasp_h + h_h + nadph_h → aspsa_h + nadp_h + pi_h, EC 1.2.1.11
   H+ + 4-Phospho-L-aspartate + NADPH → Phosphate + L-Aspartate 4-semialdehyde + NADP+  (chloroplast)
   Genes: EKF84818

Teichoic acid biosynthesis
1. ipdp_c + hexdp_c → ppi_c + hepdp_c, EC 2.5.1.-
   Isopentenyl diphosphate + All trans Hexaprenyl diphosphate → Diphosphate + All-trans-Heptaprenyl diphosphate  (cytosol)
   Genes: EKF85907

Cofactor biosynthesis: Folate biosynthesis
1. ahdt_c + h2o_c → 6hmhpt_c + ac_c + h_c + pppi_c
   2-Amino-4-hydroxy-6-(erythro-1,2,3-trihydroxypropyl)dihydropteridine triphosphate + H2O → H+ + 6-hydroxymethyl dihydropterin + Acetate + Inorganic triphosphate  (cytosol)
   Genes: EKF86635

mycobactin biosynthesis
1. acac_c + 3.0 h_c + nadh_c + thr__L_c + salc_c + n6hlysmal_c + n6hlys_c → 6.0 h2o_c + nad_c + mcbtm_c
   3 H+ + N6-Hydroxy-L-lysine coupled to malonyl group + NADH + L-Threonine + Salicylate + Acetoacetate + N6-Hydroxy-L-lysine → Mycobactin with malonyl group + NAD+ + 6 H2O  (cytosol)
2. acac_c + h_c + nadh_c + thr__L_c + salc_c + n6hlysmal_c + n6hlys_c → 6.0 h2o_c + nad_c + mcbtt_c
   H+ + N6-Hydroxy-L-lysine coupled to malonyl group + NADH + L-Threonine + Salicylate + Acetoacetate + N6-Hydroxy-L-lysine → NAD+ + 6 H2O + Mycobactin T  (cytosol)

Fatty acid metabolism        (octadecenoic acid; c18:1)
1. atp_c + 9.0 coa_c + 8.0 fad_c + 8.0 nad_c + octedecacid_c → 9.0 accoa_c + amp_c + 8.0 fadh2_c + 8.0 nadh_c + ppi_c
   Octadecenoic acid + 9 CoA + 8 NAD+ + ATP + 8 FAD → AMP + Diphosphate + 8 FADH2 + 8 NADH + 9 Acetyl-CoA  (cytosol)

Cplx Carb
1. atp_c + lys__L_c + uamag_c → adp_c + 2.0 h_c + pi_c + uAgl_c
   ATP + UDP-N-acetylmuramoyl-L-alanyl-D-glutamate + L-Lysine → UDP-N-acetylmuramoyl-L-alanyl-D-glutamyl-L-lysine + 2 H+ + Phosphate + ADP  (cytosol)
   Genes: EKF85047

Transport of unknown mechanism
1. btn_c → btn_e
   Biotin [cytosol] → Biotin [extracellular space]
   Genes: EKF85232

iron metabolism
1. fe_e ⇌ fe_p
   Iron [extracellular space] ⇌ Iron [periplasm]
   Genes: EKF87103 and EKF86444 and EKF87101 and EKF87102 and EKF87110
2. fe_p ⇌ fe_c
   Iron [periplasm] ⇌ Iron [cytosol]
   Genes: EKF87103 and EKF86444 and EKF87101 and EKF87102 and EKF87110

Transport, Mitochondrial
1. h2o_c ⇌ h2o_m
   H2O [cytosol] ⇌ H2O [mitochondria]
   Genes: EKF85455

Ubiquinone and other pterpenoids biosynthesis
1. 2m6phol_c → dtocophe_c, EC 5.5.1.24
   2-Methyl-6-phytylquinol → Delta-Tocopherol  (cytosol)
   Genes: EKF86540
2. 23dmphol_c ⇌ gtocophe_c, EC 5.5.1.24
   2,3-Dimethyl-5-phytylquinol ⇌ Gamma-Tocopherol  (cytosol)
   Genes: EKF86540

Fatty acid biosynthesis     (nonadecenoic acid; c19:1)
1. 8.0 malACP_c + 15.0 nadph_c + propacp_c → 8.0 ACP_c + 8.0 co2_c + 15.0 nadp_c + noneacp_c
   Propanoyl-ACP + 15 NADPH + 8 Malonyl-[acyl-carrier protein] → 15 NADP+ + Nonadecenoyl-ACP + 8 CO2 + 8 Acyl carrier protein  (cytosol)
   Genes: EKF86263

Amino acid metabolism: Glycine, Serine and Threonine metabolism
1. h_m + nadh_m + aspsa_m ⇌ nad_m + hom__L_m, EC 1.1.1.3
   NADH + L-Aspartate 4-semialdehyde + H+ ⇌ L-Homoserine + NAD+  (mitochondria)
   Genes: EKF86639

Amino acid metabolism: Homoserine biosynthesis
1. aspsa_h + h_h + nadh_h ⇌ hom__L_h + nad_h, EC 1.1.1.3
   H+ + NADH + L-Aspartate 4-semialdehyde ⇌ L-Homoserine + NAD+  (chloroplast)
   Genes: EKF86639

Energy Production and Conversion
1. fad_c + 2.0 h_c + succ_c + mqn7_c → fadh2_c + fum_c + mql7_c
   2 H+ + Menaquinone 7 C46H64O2 + FAD + Succinate → Fumarate + Menaquinol 7 C46H66O2 + FADH2  (cytosol)
2. h2o_c + pyr_c + mqn7_c → ac_c + co2_c + mql7_c
   Pyruvate + Menaquinone 7 C46H64O2 + H2O → Menaquinol 7 C46H66O2 + Acetate + CO2  (cytosol)
   Genes: EKF86952 or EKF85418

Transport, Endoplasmic Reticular
1. h2o_c ⇌ h2o_r
   H2O [cytosol] ⇌ H2O [endoplasmic reticulum]
   Genes: EKF85455

Glycolysis / Gluconeogenesis;Carbon fixation
1. adp_m + 13dpg_m ⇌ atp_m + 3pg_m, EC 2.7.2.3
   3-Phospho-D-glyceroyl phosphate + ADP ⇌ ATP + 3-Phospho-D-glycerate  (mitochondria)
   Genes: EKF86149
2. 13dpg_h + adp_h ⇌ 3pg_h + atp_h, EC 2.7.2.3
   3-Phospho-D-glyceroyl phosphate + ADP ⇌ ATP + 3-Phospho-D-glycerate  (chloroplast)
   Genes: EKF86149

Sulfur metabolism
1. aacald_c + h2o_c + nad_c → gly_c + 2.0 h_c + nadh_c
   NAD+ + H2O + Aminoacetaldehyde → 2 H+ + NADH + Glycine  (cytosol)
   Genes: EKF85795
2. 8.0 h_c + so3_c + 3.0 fdxr_42_c → 3.0 h2o_c + h2s_c + 3.0 fdxo_42_c
   8 H+ + 3 Ferredoxin (reduced form 4:2) + Sulfite → Hydrogen sulfide + 3 Ferredoxin (oxidized form 4:2) + 3 H2O  (cytosol)

Urea cycle and metabolism of amino groups
1. 4abutn_c + h2o_c + nadp_c ⇌ 4abut_c + 2.0 h_c + nadph_c, EC 1.2.1.3
   NADP+ + 4-Aminobutanal + H2O ⇌ 2 H+ + NADPH + 4-Aminobutanoate  (cytosol)
   Genes: EKF85795

Fatty acid metabolism           (decanoic acid; c10:0)
1. atp_c + 5.0 coa_c + 4.0 fad_c + 4.0 nad_c + decacid_c → 5.0 accoa_c + amp_c + 4.0 fadh2_c + 4.0 nadh_c + ppi_c
   Decanoic acid + 5 CoA + 4 NAD+ + ATP + 4 FAD → AMP + Diphosphate + 4 FADH2 + 4 NADH + 5 Acetyl-CoA  (cytosol)

Phosphoglycerolipid metabolism
1. h_m + ser__L_m → co2_m + etha_m, EC 4.1.1
   L-Serine + H+ → CO2 + Ethanolamine  (mitochondria)
   Genes: EKF85691

Glutathione metabolism
1. 2.0 gthrd_m + h2o2_m ⇌ gthox_m + 2.0 h2o_m, EC 1.11.1.9
   Hydrogen peroxide + 2 Reduced glutathione ⇌ Oxidized glutathione + 2 H2O  (mitochondria)
   Genes: EKF86458
2. 2.0 gthrd_c + h2o2_c → gthox_c + 2.0 h2o_c, EC 1.11.1.9
   Hydrogen peroxide + 2 Reduced glutathione → Oxidized glutathione + 2 H2O  (cytosol)
   Genes: EKF86458

Fatty acid biosynthesis             (nonanoic acid; c9:0)
1. 3.0 malACP_c + 6.0 nadph_c + propacp_c → 3.0 ACP_c + 3.0 co2_c + 6.0 nadp_c + nonacp_c
   Propanoyl-ACP + 6 NADPH + 3 Malonyl-[acyl-carrier protein] → 6 NADP+ + 3 CO2 + Nonanoyl-ACP + 3 Acyl carrier protein  (cytosol)
   Genes: EKF86263

Fatty acid biosynthesis     (nonadecanoic acid; c19:0)
1. 8.0 malACP_c + 16.0 nadph_c + propacp_c → 8.0 ACP_c + 8.0 co2_c + 16.0 nadp_c + nonaacp_c
   Propanoyl-ACP + 16 NADPH + 8 Malonyl-[acyl-carrier protein] → 16 NADP+ + Nonadecanoyl-ACP + 8 CO2 + 8 Acyl carrier protein  (cytosol)
   Genes: EKF86263

Murein Biosynthesis
1. acmana_c + h2o_c + pep_c → acnam_c + pi_c, EC 2.5.1.56
   H2O + Phosphoenolpyruvate + N-Acetyl-D-mannosamine → N-Acetylneuraminate + Phosphate  (cytosol)
   Genes: EKF86037

Phosphonate and phosphinate metabolism
1. pyr_c + 2ameph_c ⇌ ala__L_c + pald_c
   2-Aminoethylphosphonate + Pyruvate ⇌ L-Alanine + Phosphonoacetaldehyde  (cytosol)
   Genes: EKF85421

Pyrimidine synthesis
1. datp_n + dtdp_n ⇌ dadp_n + dttp_n
   DATP + DTDP ⇌ DTTP + DADP  (nucleus)
   Genes: EKF85488

Fatty acid biosynthesis     (heptadecanoic acid; c17:0)
1. 7.0 malACP_c + 14.0 nadph_c + propacp_c → 7.0 ACP_c + 7.0 co2_c + 14.0 nadp_c + hepacp_c
   Propanoyl-ACP + 14 NADPH + 7 Malonyl-[acyl-carrier protein] → 14 NADP+ + Heptadecanoyl-ACP + 7 CO2 + 7 Acyl carrier protein  (cytosol)
   Genes: EKF86263

Transport, Lysosomal
1. h2o_c ⇌ h2o_l
   H2O [cytosol] ⇌ H2O [lysosome]
   Genes: EKF85455

Aromatic Compounds Degradation, Nicotinic acid pathway
1. h2o_c + malm_c → nh4_c + male_c, EC 3.5.1.107
   H2O + Maleamate → Ammonium + Maleate  (cytosol)
   Genes: EKF86761

Glycolysis/Gluconeogenesis/Entner-Doudoroff pathway
1. 6pgc_m ⇌ h2o_m + 2ddg6p_m, EC 4.2.1.12
   6-Phospho-D-gluconate ⇌ H2O + 2-Dehydro-3-deoxy-D-gluconate 6-phosphate  (mitochondria)
   Genes: EKF86959